D-Alanine metabolism in an organism or community that the file does not name
Subsystem of 1496.6058.PATRIC.KEGGprot.bhi (csbl/cdifficile_diet_interactions), a genome-scale metabolic model of an organism or community that the file does not name. It holds 3 reactions and 5 genes.
The model file names no subsystems; reactions are grouped by the subsystem or pathway that their identifiers have in BiGG, VMH, KEGG or MetaCyc, so a group may be only a fragment of its pathway.
Identifiers like cdf:CD630_34630 are KEGG genes, often of other species, which seem to stand in for this genome's matching genes.

1. ALAR (rxn38030_c), EC 5.1.1.1
   L-Alanine <-> D-Alanine  (cytosol)
   Genes: cdf:CD630_34630

2. D-Alanine:poly(ribitol phosphate) ligase (AMP-forming) (rxn06227_c), EC 6.1.1.13
   D-Alanine + (Ribitol phosphate)n + ATP <-> O-D-Alanyl-poly(ribitol phosphate) + PPi + AMP + H+  (cytosol)
   Genes: cdc:CD196_2695 or cdc:CD196_2697

3. ALAALAr (rxn38070_c), EC 6.3.2.4
   ATP + 2 D-Alanine -> ADP + Phosphate + H+ + Ala-Ala  (cytosol)
   Genes: cdf:CD630_14080 or mmn:midi_01206

Genes: cdc:CD196_2695, cdc:CD196_2697, cdf:CD630_14080, mmn:midi_01206, cdf:CD630_34630